ribose phosphorylation in Enterobacter hormaechei
Subsystem of Enterobacter-Hormaechei (paromita98/RECONSTRUCTION-OF-GENOME-SCALE-METABOLIC-MODEL), a genome-scale metabolic model of Enterobacter hormaechei. It holds 3 reactions and 2 genes.

1. ATP:D-ribose 5-phosphotransferase (rxn00772_c0), EC 2.7.1.15
   ATP + D-Ribose => H+ + ADP + ribose-5-phosphate  (cytosol)
   Genes: NZ_CP035385_1_4809542_4808619
   MetaNetX MNXR106804

2. Deoxyribokinase (rxn01987_c0), EC 2.7.1.15
   ATP + Thyminose => H+ + ADP + deoxyribose-5-phosphate  (cytosol)
   Genes: NZ_CP035385_1_4809542_4808619
   KEGG R02750; MetaNetX MNXR97781

3. D-ribose pyranase (rxn11775_c0), EC 5.4.99.62
   Ribose <=> beta-D-Ribofuranose  (cytosol)
   Genes: NZ_CP035385_1_4813471_4813055
   KEGG R08247; MetaNetX MNXR111802